A. rectalis H1 (complicatedZ/CGP): Histidine metabolism
Organism: an organism or community that the file does not name
10 reactions and 10 genes.
The model file names no subsystems; reactions are grouped by the subsystem or pathway that their identifiers have in BiGG, VMH, KEGG or MetaCyc, so a group may be only a fragment of its pathway.

reaction | equation | compartment | EC | gene rule | PMID
5-Amino-2-oxopentanoate:2-oxoglutarate aminotransferase | 2-Oxoglutarate + L-histidinol-phosphate ⇌ L-Glutamate + imidazole acetol-phosphate | cytosol | 2.6.1.9 | GPLKCEIE_01450 | -
1-(5-phospho-D-ribosyl)-ATP:diphosphate phospho-alpha-D-ribosyl-transferase | ATP + PRPP → PPi + H+ + Phosphoribosyl-ATP | cytosol | 2.4.2.17 | GPLKCEIE_01980 or GPLKCEIE_01981 | -
Phosphoribosyl-ATP pyrophosphohydrolase | H2O + Phosphoribosyl-ATP → PPi + 2 H+ + Phosphoribosyl-AMP | cytosol | 3.6.1.31 | GPLKCEIE_01984 | -
1-(5-phospho-D-ribosyl)-AMP 1,6-hydrolase | H2O + Phosphoribosyl-AMP ⇌ phosphoribosylformiminoaicar-phosphate | cytosol | 3.5.4.19 | GPLKCEIE_01984 | -
N-(5'-Phospho-D-ribosylformimino)-5-amino-1- (5''-phospho-D-ribosyl)-4-imidazolecarboxamide ketol-isomerase | H+ + phosphoribosylformiminoaicar-phosphate ⇌ phosphoribulosylformimino-AICAR-phosphate | cytosol | 5.3.1.16 | GPLKCEIE_02787 | -
Imidazole-glycerol-3-phosphate synthase | L-Glutamine + phosphoribulosylformimino-AICAR-phosphate → L-Glutamate + 2 H+ + D-erythro-imidazol-glycerol-phosphate + AICAR | cytosol | 2.4.2.-, 4.1.3.-, 4.3.2.10 | GPLKCEIE_01753 or GPLKCEIE_01752 | -
D-erythro-1-(Imidazol-4-yl)glycerol 3-phosphate hydro-lyase | D-erythro-imidazol-glycerol-phosphate → H2O + imidazole acetol-phosphate | cytosol | 4.2.1.19 | GPLKCEIE_01983 | -
L-Histidinol-phosphate phosphohydrolase | H2O + L-histidinol-phosphate → Phosphate + L-Histidinol | cytosol | 3.1.3.15 | GPLKCEIE_01804 | -
L-Histidinol:NAD+ oxidoreductase | NAD + L-Histidinol ⇌ NADH + H+ + L-Histidinal | cytosol | 1.1.1.23 | GPLKCEIE_01982 | -
L-Histidinal:NAD+ oxidoreductase | H2O + NAD + L-Histidinal → NADH + 2 H+ + L-Histidine | cytosol | 1.1.1.23 | GPLKCEIE_01982 | -